Selenocompound metabolism in Bacteroides intestinalis
Subsystem of 329854.497 (emmamglass/ProbioticsAndWomensHealth), a genome-scale metabolic model of Bacteroides intestinalis. It holds 6 reactions and 21 genes.
The model file names no subsystems; reactions are grouped by the subsystem or pathway that their identifiers have in BiGG, VMH, KEGG or MetaCyc, so a group may be only a fragment of its pathway.
The model names genes by KEGG entries, such as clw:CLAC_11080. These are probably homologs, not this organism's own genes.

1. ATP:selenate adenylyltransferase, EC 2.7.7.4
   Selenate + ATP ⇌ Adenylylselenate + PPi  (cytosol)
   Genes: clw:CLAC_11080 or kna:B0W47_02390 or ckl:CKL_1795 or bis:DXK01_019170 or apb:SAR116_1532 or bis:DXK01_019165 or thap:FNC98_04310 or alus:STSP2_00020

2. Hydrogen selenide:NADP+ oxidoreductase, EC 1.8.1.-, 1.8.1.9
   3 NADPH + Selenite + 4 H+ ⇌ 3 NADP + Selenide + 3 H2O  (cytosol)
   Genes: mjd:JDM601_2244 or tfa:BW733_11380 or bis:DXK01_011135 or riv:Riv7116_3851 or mpa:MAP_1196 or req:REQ_25220 or daf:Desaf_2502

3. Selenide,Water Dikinase, EC 2.7.9.3
   H2O + ATP + Selenide ⇌ Selenophosphate + Phosphate + AMP + H+  (cytosol)
   Genes: bmed:GYM46_14115

4. methaneselenol:NADP+ oxidoreductase, EC 1.8.1.9
   Methylselenic acid + 2 NADPH + 3 H+ ⇌ Methaneselenol + 2 H2O + 2 NADP  (cytosol)
   Genes: mjd:JDM601_2244 or tfa:BW733_11380 or bis:DXK01_011135 or riv:Riv7116_3851 or mpa:MAP_1196 or req:REQ_25220 or daf:Desaf_2502

5. Selenocystathionine L-homocysteine-lyase (deaminating), EC 4.4.1.8
   Selenocystathionine + H2O ⇌ NH3 + Pyruvate + Selenohomocysteine  (cytosol)
   Genes: bis:DXK01_009945 or bis:DXK01_013830

6. 5-methyltetrahydropteroyltri-L-glutamate:L-selenohomocysteine Se-methyltransferase, EC 2.1.1.13, 2.1.1.14
   5-Methyltetrahydropteroyltri-L-glutamate + Selenohomocysteine ⇌ Tetrahydropteroyltri-L-glutamate + Selenomethionine  (cytosol)
   Genes: parc:CI960_12965 or daa:AKL17_2636 or bis:DXK01_020145

Genes: clw:CLAC_11080, kna:B0W47_02390, ckl:CKL_1795, bis:DXK01_019170, apb:SAR116_1532, bis:DXK01_019165, thap:FNC98_04310, alus:STSP2_00020, mjd:JDM601_2244, tfa:BW733_11380, bis:DXK01_011135, riv:Riv7116_3851, mpa:MAP_1196, req:REQ_25220, daf:Desaf_2502, parc:CI960_12965, daa:AKL17_2636, bis:DXK01_020145, bmed:GYM46_14115, bis:DXK01_009945, bis:DXK01_013830